Vitamin B6 metabolism in Staphylococcus aureus LVP5
Subsystem of AGORA2 Staphylococcus aureus LVP5, a genome-scale metabolic model of Staphylococcus aureus LVP5, version 2.01. It holds 3 reactions and 4 genes.

1. 4-Hydroxy-L-threonine synthase (4HTHRS), EC 4.2.3.1
   H2O + O-Phospho-4-hydroxy-L-threonine -> 4-Hydroxy-L-threonine + phosphate  (cytosol)
   Genes: G350_RS0106830
   MetaNetX MNXR239

2. Erythronate 4-phosphate (4per) dehydrogenase (PERD), EC 1.1.1.290
   4-Phospho-D-erythronate + NAD+ <-> H+ + NADH + 2-Oxo-3-hydroxy-4-phosphobutanoate  (cytosol)
   Genes: 1278075.4.572_4.peg
   MetaNetX MNXR4160

3. Pyridoxine biosynthesis glutamine amidotransferase (PLPS), EC 2.4.2.-
   Glyceraldehyde 3-phosphate + L-glutamine + D-ribulose 5-phosphate(2-) -> L-glutamate + 3 H2O + H+ + phosphate + Pyridoxal 5-phosphate  (cytosol)
   Genes: G350_RS0109680 or G350_RS0109675
   MetaNetX MNXR79873

Genes: G350_RS0106830, 1278075.4.572_4.peg, G350_RS0109680, G350_RS0109675